One subsystem of Generated by homology with MetaCyc database (JunGeng/Microbiota-D3), a genome-scale metabolic model of Pyramidobacter piscolens W5455: 3 reactions and 4 genes.

- ATP + beta-D-fructofuranose => ADP + beta-D-fructofuranose 6-phosphate + H+ in the system. fructokinase;ATP:D-fructose 6-phosphotransferase;manno(fructo)kinase (EC 2.7.1.4), encoded by MWL86_RS10400.
- D-glucose-6-phosphate <=> beta-D-fructofuranose 6-phosphate in the system. phosphohexose isomerase;phosphoglucose isomerase;glucose-6-phosphate isomerase;Glucose-6-phosphate isomerase;glucose 6-phosphate isomerase (EC 5.3.1.9), encoded by WP_009166115.1.
- alpha-D-glucopyranose 1-phosphate <=> D-glucose-6-phosphate in the system. phosphoglucomutase;alpha-phosphoglucomutase (EC 5.4.2.2), encoded by WP_009164940.1 or WP_009164949.1.

Subsystem: sucrose degradation IV (sucrose phosphorylase)